Polyprenyl Metabolism in an organism or community that the file does not name
Subsystem of SRR9274664.asm1 (Gibbons-Lab/2021_microbiome_course_data), a genome-scale metabolic model of an organism or community that the file does not name. It holds 8 reactions and 4 genes.
The model file names no subsystems; reactions are grouped by the subsystem or pathway that their identifiers have in BiGG, VMH, KEGG or MetaCyc, so a group may be only a fragment of its pathway.

reaction | equation | compartment | EC | gene rule | PMID
HMEDS | 2-C-methyl-D-erythritol 2,4-cyclodiphosphate + 2 Reduced ferredoxin -> 2 Oxidized ferredoxin + H2O + Hmbpp c | cytosol | - | k141_9_219 | -
HMEDR | 2 H+ + Hmbpp c + NADH -> H2O + Isopentenyl diphosphate + NAD+ | cytosol | - | k141_15_69 | -
DCPDPS | Farnesyl diphosphate + 7 Isopentenyl diphosphate -> (E,E,E,E,E,E,E,Z,Z) Decaprenyl diphosphate + 7 Diphosphate | cytosol | - | - | -
UDPDPS2 | (E,E,E,E,E,E,E,Z,Z) Decaprenyl diphosphate + Isopentenyl diphosphate + H+ -> Diphosphate + Undecaprenyl diphosphate | cytosol | - | k141_9_494 | -
Decaprenyl synthase | Farnesyl diphosphate + 7 Isopentenyl diphosphate -> All trans Decaprenyl diphosphate + 7 Diphosphate | cytosol | 2.5.1.91 | k141_28_241 or k141_9_494 | -
Undecaprenyl-diphosphate synthase | All trans Decaprenyl diphosphate + Isopentenyl diphosphate + H+ -> Diphosphate + Undecaprenyl diphosphate | cytosol | - | k141_9_494 | -
IPDPUDCT | Geranylgeranyl diphosphate + 7 Isopentenyl diphosphate + H+ -> 7 Diphosphate + Undecaprenyl diphosphate | cytosol | - | k141_9_494 | -
2C-methyl-D-erythritol 2,4 cyclodiphosphate dehydratase | 2-C-methyl-D-erythritol 2,4-cyclodiphosphate + H+ -> 1-hydroxy-2-methyl-2-(E)-butenyl 4-diphosphate + H2O | cytosol | - | k141_9_219 | -